One subsystem of KBase model GCF_000189295.2, a genome-scale metabolic model of Pseudodesulfovibrio mercurii: 8 reactions and 7 genes.
The model file names no subsystems; reactions are grouped by the subsystem or pathway that their identifiers have in BiGG, VMH, KEGG or MetaCyc, so a group may be only a fragment of its pathway.

1. 2-Deoxy-D-ribose 1-phosphate 1,5-phosphomutase, EC 5.4.2.7
   deoxyribose-1-phosphate <=> deoxyribose-5-phosphate  (cytosol)
   Genes: DND132_RS11835

2. 2-deoxy-D-ribose-5-phosphate acetaldehyde-lyase (D-glyceraldehyde-3-phosphate-forming), EC 4.1.2.4
   deoxyribose-5-phosphate <=> Acetaldehyde + Glyceraldehyde3-phosphate  (cytosol)
   Genes: DND132_RS11845

3. sedoheptulose-7-phosphate:D-glyceraldehyde-3-phosphate glyceronetransferase, EC 2.2.1.2
   Glyceraldehyde3-phosphate + Sedoheptulose7-phosphate <=> D-fructose-6-phosphate + D-Erythrose4-phosphate  (cytosol)
   Genes: DND132_RS10240

4. Sedoheptulose-7-phosphate:D-glyceraldehyde-3-phosphate glycolaldehyde transferase, EC 2.2.1.1
   Glyceraldehyde3-phosphate + Sedoheptulose7-phosphate <=> ribose-5-phosphate + D-Xylulose5-phosphate  (cytosol)
   Genes: DND132_RS10115

5. D-ribose-5-phosphate aldose-ketose-isomerase, EC 5.3.1.6
   ribose-5-phosphate <=> D-Ribulose5-phosphate  (cytosol)
   Genes: DND132_RS10110

6. D-Ribulose-5-phosphate 3-epimerase, EC 5.1.3.1
   D-Ribulose5-phosphate <=> D-Xylulose5-phosphate  (cytosol)
   Genes: DND132_RS17365

7. ATP:D-ribose-5-phosphate diphosphotransferase, EC 2.7.6.1
   ATP + ribose-5-phosphate <=> AMP + H+ + PRPP  (cytosol)
   Genes: DND132_RS15995

8. D-Ribose 1,5-phosphomutase, EC 5.4.2.2, 5.4.2.7
   Ribose 1-phosphate <=> ribose-5-phosphate  (cytosol)
   Genes: DND132_RS11835

Genes: DND132_RS10110, DND132_RS17365, DND132_RS10240, DND132_RS11835, DND132_RS11845, DND132_RS15995, DND132_RS10115

Subsystem: Pentose phosphate pathway